Fatty acid synthesis in an organism or community that the file does not name
Subsystem of SRR9222239.asm1 (Gibbons-Lab/2021_microbiome_course_data), a genome-scale metabolic model of an organism or community that the file does not name. It holds 4 reactions and 6 genes.
The model file names no subsystems; reactions are grouped by the subsystem or pathway that their identifiers have in BiGG, VMH, KEGG or MetaCyc, so a group may be only a fragment of its pathway.

1. Fatty acid biosynthesis (n-C14:1)
   Dodecanoyl-ACP (n-C12:0ACP) + 2 H+ + Malonyl-[acyl-carrier protein] + NADPH → Acyl carrier protein + CO2 + H2O + NADP+ + Cis-tetradec-7-enoyl-[acyl-carrier protein] (n-C14:1)  (cytosol)
   Genes: (k141_39_13 and k141_39_14 and k141_39_16 and k141_39_18) or (k141_39_13 and k141_39_14 and k141_39_15 and k141_39_16 and k141_39_18)

2. B-ketoacyl synthetase (octadecanoate), EC 2.3.1.41
   Acetyl-CoA + 23 H+ + 8 Malonyl CoA + 16 NADPH → 8 CO2 + 9 CoA + 7 H2O + 16 NADP+ + Octadecanoate (n-C18:0)  (cytosol)
   Genes: (k141_39_11 and k141_39_14 and k141_39_15 and k141_39_16) or (k141_39_11 and k141_39_14 and k141_39_15 and k141_39_16 and k141_39_18)

3. B-ketoacyl synthetase (n-C18:1)
   Acetyl-CoA + 22 H+ + 8 Malonyl CoA + 15 NADPH → 8 CO2 + 9 CoA + 7 H2O + 15 NADP+ + Octadecenoate (n-C18:1)  (cytosol)
   Genes: (k141_39_11 and k141_39_14 and k141_39_15 and k141_39_16) or (k141_39_11 and k141_39_14 and k141_39_15 and k141_39_16 and k141_39_18)

4. B-ketoacyl synthetase (n-C16:1)
   Acetyl-CoA + 19 H+ + 7 Malonyl CoA + 13 NADPH → 7 CO2 + 8 CoA + 6 H2O + Hexadecenoate (n-C16:1) + 13 NADP+  (cytosol)
   Genes: (k141_39_11 and k141_39_14 and k141_39_15 and k141_39_16) or (k141_39_11 and k141_39_14 and k141_39_15 and k141_39_16 and k141_39_18)

Genes: k141_39_13, k141_39_14, k141_39_16, k141_39_18, k141_39_15, k141_39_11